Pathway: Biosynthesis of secondary metabolites - Staphylococcus xylosus HKUOPL8 (part 1 of 2)
KEGG pathway sxy01110
Organism: Staphylococcus xylosus HKUOPL8 (Prokaryotes > Bacteria > Bacilli > Staphylococcus)
Derived from the reference map by orthology, which does not show that the pathway is active here.
Class: Pathway map

## Valine/isoleucine biosynthesis, pyruvate => valine / 2-oxobutanoate => isoleucine (module M00019, complete in this genome)
Step 1: Pyruvate <=> (S)-2-Acetolactate. (S)-2-Acetolactate + CO2 <=> 2 Pyruvate (R00226, EC 2.2.1.6). Catalysed by acetolactate synthase I/II/III large subunit: BE24_07735; acetolactate synthase I/III small subunit: BE24_07740.
Step 2: (S)-2-Acetolactate <=> 3-Hydroxy-3-methyl-2-oxobutanoic acid (R05071, EC 1.1.1.86). Catalysed by ketol-acid reductoisomerase: BE24_07745.
Step 3: 3-Hydroxy-3-methyl-2-oxobutanoic acid <=> (R)-2,3-Dihydroxy-3-methylbutanoate. (R)-2,3-Dihydroxy-3-methylbutanoate + NADP+ <=> 3-Hydroxy-3-methyl-2-oxobutanoic acid + NADPH + H+ (R04440, EC 1.1.1.86). Catalysed by ketol-acid reductoisomerase: BE24_07745.
- Alternative to steps 2-3: (S)-2-Acetolactate => (R)-2,3-Dihydroxy-3-methylbutanoate. (R)-2,3-Dihydroxy-3-methylbutanoate + NADP+ <=> (S)-2-Acetolactate + NADPH + H+ (R04439, EC 1.1.1.86). Catalysed by ketol-acid reductoisomerase: BE24_07745.
Step 4: (R)-2,3-Dihydroxy-3-methylbutanoate <=> 3-Methyl-2-oxobutanoic acid. (R)-2,3-Dihydroxy-3-methylbutanoate <=> 3-Methyl-2-oxobutanoic acid + H2O (R04441, EC 4.2.1.9). Catalysed by dihydroxy-acid dehydratase: BE24_07730, BE24_13650.
Step 5: 3-Methyl-2-oxobutanoic acid <=> L-Valine. L-Valine + 2-Oxoglutarate <=> 3-Methyl-2-oxobutanoic acid + L-Glutamate (R01214, EC 2.6.1.42). Catalysed by branched-chain amino acid aminotransferase: BE24_00510.
Step 6: New starting compound: 2-Oxobutanoate <=> (S)-2-Aceto-2-hydroxybutanoate. Pyruvate + 2-Oxobutanoate <=> (S)-2-Aceto-2-hydroxybutanoate + CO2 (R08648, EC 2.2.1.6). Catalysed by acetolactate synthase I/II/III large subunit: BE24_07735; acetolactate synthase I/III small subunit: BE24_07740.
Step 7: (S)-2-Aceto-2-hydroxybutanoate <=> (R)-3-Hydroxy-3-methyl-2-oxopentanoate (R05069, EC 1.1.1.86). Catalysed by ketol-acid reductoisomerase: BE24_07745.
Step 8: (R)-3-Hydroxy-3-methyl-2-oxopentanoate <=> (R)-2,3-Dihydroxy-3-methylpentanoate. (R)-2,3-Dihydroxy-3-methylpentanoate + NADP+ <=> (R)-3-Hydroxy-3-methyl-2-oxopentanoate + NADPH + H+ (R05068, EC 1.1.1.86). Catalysed by ketol-acid reductoisomerase: BE24_07745.
Step 9: (R)-2,3-Dihydroxy-3-methylpentanoate <=> (S)-3-Methyl-2-oxopentanoic acid. (R)-2,3-Dihydroxy-3-methylpentanoate <=> (S)-3-Methyl-2-oxopentanoic acid + H2O (R05070, EC 4.2.1.9). Catalysed by dihydroxy-acid dehydratase: BE24_07730, BE24_13650.
Step 10: (S)-3-Methyl-2-oxopentanoic acid <=> L-Isoleucine. L-Isoleucine + 2-Oxoglutarate <=> (S)-3-Methyl-2-oxopentanoic acid + L-Glutamate (R02199, EC 2.6.1.42). Catalysed by branched-chain amino acid aminotransferase: BE24_00510.

## Riboflavin biosynthesis, plants and bacteria, GTP => riboflavin/FMN/FAD (module M00125, complete in this genome)
Step 1: GTP <=> 2,5-Diamino-6-(5-phospho-D-ribosylamino)pyrimidin-4(3H)-one. GTP + 4 H2O <=> Formate + 2,5-Diamino-6-(5-phospho-D-ribosylamino)pyrimidin-4(3H)-one + 2 Orthophosphate (R00425, EC 3.5.4.25). Catalysed by 3,4-dihydroxy 2-butanone 4-phosphate synthase / GTP cyclohydrolase II: BE24_06485.
Step 2: 2,5-Diamino-6-(5-phospho-D-ribosylamino)pyrimidin-4(3H)-one <=> 5-Amino-6-(5'-phosphoribosylamino)uracil. 2,5-Diamino-6-(5-phospho-D-ribosylamino)pyrimidin-4(3H)-one + H2O <=> 5-Amino-6-(5'-phosphoribosylamino)uracil + Ammonia (R03459, EC 3.5.4.26). Catalysed by diaminohydroxyphosphoribosylaminopyrimidine deaminase / 5-amino-6-(5-phosphoribosylamino)uracil reductase: BE24_06495.
Step 3: 5-Amino-6-(5'-phosphoribosylamino)uracil <=> 5-Amino-6-(5'-phospho-D-ribitylamino)uracil. 5-Amino-6-(5'-phospho-D-ribitylamino)uracil + NADP+ <=> 5-Amino-6-(5'-phosphoribosylamino)uracil + NADPH + H+ (R03458, EC 1.1.1.193). Catalysed by diaminohydroxyphosphoribosylaminopyrimidine deaminase / 5-amino-6-(5-phosphoribosylamino)uracil reductase: BE24_06495.
Step 4: 5-Amino-6-(5'-phospho-D-ribitylamino)uracil <=> 5-Amino-6-(1-D-ribitylamino)uracil. 5-Amino-6-(5'-phospho-D-ribitylamino)uracil + H2O <=> 5-Amino-6-(1-D-ribitylamino)uracil + Orthophosphate (R07280, EC 3.1.3.104). Catalysed by 5-amino-6-(5-phospho-D-ribitylamino)uracil phosphatase: BE24_02260.
Step 5: New starting compound: D-Ribulose 5-phosphate <=> L-3,4-Dihydroxybutan-2-one 4-phosphate. D-Ribulose 5-phosphate <=> L-3,4-Dihydroxybutan-2-one 4-phosphate + Formate (R07281, EC 4.1.99.12). Catalysed by 3,4-dihydroxy 2-butanone 4-phosphate synthase / GTP cyclohydrolase II: BE24_06485.
Step 6: 5-Amino-6-(1-D-ribitylamino)uracil + L-3,4-Dihydroxybutan-2-one 4-phosphate <=> 6,7-Dimethyl-8-(D-ribityl)lumazine. 5-Amino-6-(1-D-ribitylamino)uracil + L-3,4-Dihydroxybutan-2-one 4-phosphate <=> 6,7-Dimethyl-8-(D-ribityl)lumazine + 2 H2O + Orthophosphate (R04457, EC 2.5.1.78). Catalysed by 6,7-dimethyl-8-ribityllumazine synthase: BE24_06480.
Step 7: 6,7-Dimethyl-8-(D-ribityl)lumazine <=> Riboflavin. 2 6,7-Dimethyl-8-(D-ribityl)lumazine <=> Riboflavin + 5-Amino-6-(1-D-ribitylamino)uracil (R00066, EC 2.5.1.9). Catalysed by riboflavin synthase: BE24_06490.
Step 8: Riboflavin <=> FMN. ATP + Riboflavin <=> ADP + FMN (R00549, EC 2.7.1.26). Catalysed by riboflavin kinase / FMN adenylyltransferase: BE24_03645.
Step 9: FMN <=> FAD. ATP + FMN <=> Diphosphate + FAD (R00161, EC 2.7.7.2). Catalysed by riboflavin kinase / FMN adenylyltransferase: BE24_03645.

## Menaquinone biosynthesis, chorismate (+ polyprenyl-PP) => menaquinol (module M00116, complete in this genome)
Step 1: Chorismate <=> Isochorismate (R01717, EC 5.4.4.2). Catalysed by menaquinone-specific isochorismate synthase: BE24_02535.
Step 2: Isochorismate <=> 2-Succinyl-5-enolpyruvyl-6-hydroxy-3-cyclohexene-1-carboxylate. Isochorismate + 2-Oxoglutarate <=> 2-Succinyl-5-enolpyruvyl-6-hydroxy-3-cyclohexene-1-carboxylate + CO2 (R08165, EC 2.2.1.9). Catalysed by 2-succinyl-5-enolpyruvyl-6-hydroxy-3-cyclohexene-1-carboxylate synthase: BE24_02540.
Step 3: 2-Succinyl-5-enolpyruvyl-6-hydroxy-3-cyclohexene-1-carboxylate <=> (1R,6R)-6-Hydroxy-2-succinylcyclohexa-2,4-diene-1-carboxylate. 2-Succinyl-5-enolpyruvyl-6-hydroxy-3-cyclohexene-1-carboxylate <=> (1R,6R)-6-Hydroxy-2-succinylcyclohexa-2,4-diene-1-carboxylate + Pyruvate (R08166, EC 4.2.99.20). Catalysed by 2-succinyl-6-hydroxy-2,4-cyclohexadiene-1-carboxylate synthase: BE24_02545.
Step 4: (1R,6R)-6-Hydroxy-2-succinylcyclohexa-2,4-diene-1-carboxylate <=> 2-Succinylbenzoate. 2-Succinylbenzoate + H2O <=> (1R,6R)-6-Hydroxy-2-succinylcyclohexa-2,4-diene-1-carboxylate (R04031, EC 4.2.1.113). Catalysed by o-succinylbenzoate synthase: BE24_06565.
Step 5: 2-Succinylbenzoate <=> 2-Succinylbenzoyl-CoA. ATP + 2-Succinylbenzoate + CoA <=> AMP + Diphosphate + 2-Succinylbenzoyl-CoA (R04030, EC 6.2.1.26). Catalysed by o-succinylbenzoate---CoA ligase: BE24_06570.
Step 6: 2-Succinylbenzoyl-CoA <=> 1,4-Dihydroxy-2-naphthoyl-CoA. 2-Succinylbenzoyl-CoA <=> 1,4-Dihydroxy-2-naphthoyl-CoA + H2O (R07263, EC 4.1.3.36). Catalysed by naphthoate synthase: BE24_02550.
Step 7: 1,4-Dihydroxy-2-naphthoyl-CoA <=> 1,4-Dihydroxy-2-naphthoate. 1,4-Dihydroxy-2-naphthoyl-CoA + H2O <=> 1,4-Dihydroxy-2-naphthoate + CoA (R07262, EC 3.1.2.28). Catalysed by 1,4-dihydroxy-2-naphthoyl-CoA hydrolase: BE24_02110.
Step 8: 1,4-Dihydroxy-2-naphthoate + all-trans-Polyprenyl diphosphate <=> Demethylmenaquinol. all-trans-Polyprenyl diphosphate + 1,4-Dihydroxy-2-naphthoate <=> Demethylmenaquinol + Diphosphate + CO2 (R10757, EC 2.5.1.74). Catalysed by 1,4-dihydroxy-2-naphthoate polyprenyltransferase: BE24_02530.
Step 9: Demethylmenaquinol <=> Menaquinol. Demethylmenaquinol + S-Adenosyl-L-methionine <=> Menaquinol + S-Adenosyl-L-homocysteine (R09736, EC 2.1.1.163). Catalysed by demethylmenaquinone methyltransferase / 2-methoxy-6-polyprenyl-1,4-benzoquinol methylase: BE24_04725.

## Siroheme biosynthesis, glutamyl-tRNA => siroheme (module M00846, complete in this genome)
Step 1: L-Glutamyl-tRNA(Glu) <=> (S)-4-Amino-5-oxopentanoate. L-Glutamyl-tRNA(Glu) + NADPH + H+ <=> (S)-4-Amino-5-oxopentanoate + tRNA(Glu) + NADP+ (R04109, EC 1.2.1.70). Catalysed by glutamyl-tRNA reductase: BE24_06005.
Step 2: (S)-4-Amino-5-oxopentanoate <=> 5-Aminolevulinate. 5-Aminolevulinate <=> (S)-4-Amino-5-oxopentanoate (R02272, EC 5.4.3.8). Catalysed by glutamate-1-semialdehyde 2,1-aminomutase: BE24_05980, BE24_07240.
Step 3: 5-Aminolevulinate <=> Porphobilinogen. 2 5-Aminolevulinate <=> Porphobilinogen + 2 H2O (R00036, EC 4.2.1.24). Catalysed by porphobilinogen synthase: BE24_05985.
Step 4: Porphobilinogen <=> Hydroxymethylbilane. 4 Porphobilinogen + H2O <=> Hydroxymethylbilane + 4 Ammonia (R00084, EC 2.5.1.61). Catalysed by hydroxymethylbilane synthase: BE24_05995.
Step 5: Hydroxymethylbilane <=> Uroporphyrinogen III. Hydroxymethylbilane <=> Uroporphyrinogen III + H2O (R03165, EC 4.2.1.75). Catalysed by uroporphyrinogen-III synthase: BE24_05990.
Step 6: Uroporphyrinogen III <=> Precorrin 2. 2 S-Adenosyl-L-methionine + Uroporphyrinogen III <=> 2 S-Adenosyl-L-homocysteine + Precorrin 2 (R03194, EC 2.1.1.107). Catalysed by uroporphyrin-III C-methyltransferase: BE24_09480, BE24_12775.
Step 7: Precorrin 2 <=> Sirohydrochlorin. Precorrin 2 + NAD+ <=> Sirohydrochlorin + NADH + H+ (R03947, EC 1.3.1.76). Catalysed by precorrin-2 dehydrogenase: BE24_09495, BE24_12785.
Step 8: Sirohydrochlorin <=> Siroheme. Siroheme + 2 H+ <=> Fe2+ + Sirohydrochlorin (R02864, EC 4.99.1.4). Catalysed by sirohydrochlorin ferrochelatase: BE24_12780.

## Shikimate pathway, phosphoenolpyruvate + erythrose-4P => chorismate (module M00022, complete in this genome)
Step 1: Phosphoenolpyruvate + D-Erythrose 4-phosphate <=> 2-Dehydro-3-deoxy-D-arabino-heptonate 7-phosphate. Phosphoenolpyruvate + D-Erythrose 4-phosphate + H2O <=> 2-Dehydro-3-deoxy-D-arabino-heptonate 7-phosphate + Orthophosphate (R01826, EC 2.5.1.54). Catalysed by 3-deoxy-7-phosphoheptulonate synthase / chorismate mutase: BE24_06340.
Step 2: 2-Dehydro-3-deoxy-D-arabino-heptonate 7-phosphate <=> 3-Dehydroquinate. 2-Dehydro-3-deoxy-D-arabino-heptonate 7-phosphate <=> 3-Dehydroquinate + Orthophosphate (R03083, EC 4.2.3.4). Catalysed by 3-dehydroquinate synthase: BE24_04705.
Step 3: 3-Dehydroquinate <=> 3-Dehydroshikimate. 3-Dehydroquinate <=> 3-Dehydroshikimate + H2O (R03084, EC 4.2.1.10). Catalysed by 3-dehydroquinate dehydratase I: BE24_01885.
Step 4: 3-Dehydroshikimate <=> Shikimate. Shikimate + NADP+ <=> 3-Dehydroshikimate + NADPH + H+ (R02413, EC 1.1.1.25). Catalysed by shikimate dehydrogenase: BE24_05665.
Step 5: Shikimate <=> Shikimate 3-phosphate. ATP + Shikimate <=> ADP + Shikimate 3-phosphate (R02412, EC 2.7.1.71). Catalysed by shikimate kinase: BE24_05025.
Step 6: Shikimate 3-phosphate <=> 5-O-(1-Carboxyvinyl)-3-phosphoshikimate. Phosphoenolpyruvate + Shikimate 3-phosphate <=> Orthophosphate + 5-O-(1-Carboxyvinyl)-3-phosphoshikimate (R03460, EC 2.5.1.19). Catalysed by 3-phosphoshikimate 1-carboxyvinyltransferase: BE24_04700.
Step 7: 5-O-(1-Carboxyvinyl)-3-phosphoshikimate <=> Chorismate. 5-O-(1-Carboxyvinyl)-3-phosphoshikimate <=> Chorismate + Orthophosphate (R01714, EC 4.2.3.5). Catalysed by chorismate synthase: BE24_04710.

## Threonine biosynthesis, aspartate => homoserine => threonine (module M00018, complete in this genome)
Step 1: L-Aspartate <=> 4-Phospho-L-aspartate. ATP + L-Aspartate <=> ADP + 4-Phospho-L-aspartate (R00480, EC 2.7.2.4). Catalysed by aspartate kinase: BE24_03925, BE24_04310.
Step 2: 4-Phospho-L-aspartate <=> L-Aspartate 4-semialdehyde. L-Aspartate 4-semialdehyde + Orthophosphate + NADP+ <=> 4-Phospho-L-aspartate + NADPH + H+ (R02291, EC 1.2.1.11). Catalysed by aspartate-semialdehyde dehydrogenase: BE24_04315.
Step 3: L-Aspartate 4-semialdehyde <=> L-Homoserine. L-Homoserine + NAD+ <=> L-Aspartate 4-semialdehyde + NADH + H+ (R01773, EC 1.1.1.3). Catalysed by homoserine dehydrogenase: BE24_03930. Alternatively: L-Homoserine + NADP+ <=> L-Aspartate 4-semialdehyde + NADPH + H+ (R01775, EC 1.1.1.3). Catalysed by homoserine dehydrogenase: BE24_03930.
Step 4: L-Homoserine <=> O-Phospho-L-homoserine. ATP + L-Homoserine <=> ADP + O-Phospho-L-homoserine (R01771, EC 2.7.1.39). Catalysed by homoserine kinase: BE24_03940.
Step 5: O-Phospho-L-homoserine <=> L-Threonine. O-Phospho-L-homoserine + H2O <=> L-Threonine + Orthophosphate (R01466, EC 4.2.3.1). Catalysed by threonine synthase: BE24_03935.

## Pantothenate biosynthesis, valine/L-aspartate => pantothenate (module M00119, complete in this genome)
Step 1: L-Valine <=> 3-Methyl-2-oxobutanoic acid. Reaction R01214 (BE24_00510), as in step 5 of module M00019.
Step 2: 3-Methyl-2-oxobutanoic acid <=> 2-Dehydropantoate. 5,10-Methylenetetrahydrofolate + 3-Methyl-2-oxobutanoic acid + H2O <=> Tetrahydrofolate + 2-Dehydropantoate (R01226, EC 2.1.2.11). Catalysed by 3-methyl-2-oxobutanoate hydroxymethyltransferase: BE24_11235.
Step 3: 2-Dehydropantoate <=> (R)-Pantoate. (R)-Pantoate + NADP+ <=> 2-Dehydropantoate + NADPH + H+ (R02472, EC 1.1.1.169). Catalysed by 2-dehydropantoate 2-reductase: BE24_10765, BE24_11240.
Step 4: New starting compound: L-Aspartate <=> beta-Alanine. L-Aspartate <=> beta-Alanine + CO2 (R00489, EC 4.1.1.11). Catalysed by aspartate 1-decarboxylase: BE24_06895.
Step 5: (R)-Pantoate + beta-Alanine <=> Pantothenate. ATP + (R)-Pantoate + beta-Alanine <=> AMP + Diphosphate + Pantothenate (R02473, EC 6.3.2.1). Catalysed by pantoate--beta-alanine ligase: BE24_11230.

## Staphyloxanthin biosynthesis, bacteria, farnesyl-PP => staphyloxanthin (module M01038, complete in this genome)
Step 1: trans,trans-Farnesyl diphosphate <=> Presqualene diphosphate. 2 trans,trans-Farnesyl diphosphate <=> Diphosphate + Presqualene diphosphate (R00702, EC 2.5.1.21, 2.5.1.96). Catalysed by farnesyl-diphosphate farnesyltransferase: BE24_05955; 4,4'-diapophytoene synthase: BE24_11830, BE24_13820.
Step 2: Presqualene diphosphate <=> 4,4'-Diapophytoene. Presqualene diphosphate <=> 4,4'-Diapophytoene + Diphosphate (R09793, EC 2.5.1.96). Catalysed by 4,4'-diapophytoene synthase: BE24_11830, BE24_13820.
Step 3: 4,4'-Diapophytoene <=> 4,4'-Diaponeurosporene. 4,4'-Diapophytoene + 3 FAD <=> 4,4'-Diaponeurosporene + 3 FADH2 (R07653, EC 1.3.8.2). Catalysed by 4,4'-diapophytoene desaturase: BE24_11825, BE24_13815.
Step 4: 4,4'-Diaponeurosporene => 4,4'-Diaponeurosporen-4-al. 4,4'-Diaponeurosporene + 2 Reduced acceptor + 2 Oxygen <=> 4,4'-Diaponeurosporen-4-al + 2 Acceptor + 3 H2O (R09727, EC 1.14.99.44). Catalysed by diapolycopene oxygenase: BE24_11840, BE24_13830.
Step 5: 4,4'-Diaponeurosporen-4-al => 4,4'-Diaponeurosporenic acid. 4,4'-Diaponeurosporen-4-al + Reduced acceptor + Oxygen <=> 4,4'-Diaponeurosporenic acid + Acceptor + H2O (R09728, EC 1.2.99.-). Catalysed by 4,4'-diapolycopenoate synthase / 4,4'-diaponeurosporenal dehydrogenase: BE24_07515; diapolycopene oxygenase: BE24_11840, BE24_13830.
Step 6: 4,4'-Diaponeurosporenic acid <=> Glucosyl-4,4'-diaponeurosporenoate (R07655, EC 2.4.1.-). Catalysed by 4,4'-diaponeurosporenoate glycosyltransferase: BE24_11835.
Step 7: Glucosyl-4,4'-diaponeurosporenoate <=> Staphyloxanthin (R07656, EC 2.3.1.-). Catalysed by glycosyl-4,4'-diaponeurosporenoate acyltransferase: BE24_11845.

## Leucine biosynthesis, 2-oxoisovalerate => 2-oxoisocaproate (module M00432, complete in this genome)
Step 1: 3-Methyl-2-oxobutanoic acid + Acetyl-CoA <=> alpha-Isopropylmalate. alpha-Isopropylmalate + CoA <=> Acetyl-CoA + 3-Methyl-2-oxobutanoic acid + H2O (R01213, EC 2.3.3.13). Catalysed by 2-isopropylmalate synthase: BE24_07750.
Step 2: alpha-Isopropylmalate <=> (2R,3S)-3-Isopropylmalate. alpha-Isopropylmalate <=> 2-Isopropylmaleate + H2O (R03968, EC 4.2.1.33). Catalysed by 3-isopropylmalate/(R)-2-methylmalate dehydratase large subunit: BE24_07760; 3-isopropylmalate/(R)-2-methylmalate dehydratase small subunit: leuD (BE24_07765). Then: (2R,3S)-3-Isopropylmalate <=> 2-Isopropylmaleate + H2O (R04001, EC 4.2.1.33). Catalysed by 3-isopropylmalate/(R)-2-methylmalate dehydratase large subunit: BE24_07760; 3-isopropylmalate/(R)-2-methylmalate dehydratase small subunit: leuD.
Step 3: (2R,3S)-3-Isopropylmalate => 4-Methyl-2-oxopentanoate. (2R,3S)-3-Isopropylmalate + NAD+ <=> (2S)-2-Isopropyl-3-oxosuccinate + NADH + H+ (R04426, EC 1.1.1.85). Catalysed by 3-isopropylmalate dehydrogenase: BE24_07755. Then: 4-Methyl-2-oxopentanoate + CO2 <=> (2S)-2-Isopropyl-3-oxosuccinate (R01652). Non-enzymatic.

## C10-C20 isoprenoid biosynthesis, bacteria (module M00364, complete in this genome)
Step 1: Dimethylallyl diphosphate + Isopentenyl diphosphate <=> Geranyl diphosphate. Dimethylallyl diphosphate + Isopentenyl diphosphate <=> Diphosphate + Geranyl diphosphate (R01658, EC 2.5.1.1). Catalysed by geranylgeranyl diphosphate synthase, type II: BE24_04945.
Step 2: Geranyl diphosphate + Isopentenyl diphosphate <=> trans,trans-Farnesyl diphosphate. Geranyl diphosphate + Isopentenyl diphosphate <=> Diphosphate + trans,trans-Farnesyl diphosphate (R02003, EC 2.5.1.10). Catalysed by geranylgeranyl diphosphate synthase, type II: BE24_04945.
Step 3: trans,trans-Farnesyl diphosphate + Isopentenyl diphosphate <=> Geranylgeranyl diphosphate. trans,trans-Farnesyl diphosphate + Isopentenyl diphosphate <=> Diphosphate + Geranylgeranyl diphosphate (R02061, EC 2.5.1.29). Catalysed by geranylgeranyl diphosphate synthase, type II: BE24_04945.

## Staphyloferrin A biosynthesis, L-ornithine => staphyloferrin A (module M00876, complete in this genome)
Step 1: L-Ornithine <=> D-Ornithine (R00672, EC 5.1.1.12). Catalysed by ornithine racemase: BE24_08445.
Step 2: D-Ornithine + Citrate <=> N5-Citryl-D-ornithine. D-Ornithine + Citrate + ATP <=> N5-Citryl-D-ornithine + AMP + Diphosphate (R12353, EC 6.3.2.58). Catalysed by D-ornithine---citrate ligase: BE24_08460.
Step 3: N5-Citryl-D-ornithine + Citrate <=> Staphyloferrin A. N5-Citryl-D-ornithine + Citrate + ATP <=> Staphyloferrin A + AMP + Diphosphate (R12354, EC 6.3.2.57). Catalysed by staphyloferrin A synthase: BE24_08450.

## Cysteine biosynthesis, serine => cysteine (module M00021, complete in this genome)
Step 1: L-Serine <=> O-Acetyl-L-serine. L-Serine + Acetyl-CoA <=> O-Acetyl-L-serine + CoA (R00586, EC 2.3.1.30). Catalysed by serine O-acetyltransferase: BE24_00065, BE24_12200.
Step 2: O-Acetyl-L-serine + Hydrogen sulfide <=> L-Cysteine. O-Acetyl-L-serine + Hydrogen sulfide <=> L-Cysteine + Acetate (R00897, EC 2.5.1.47). Catalysed by cysteine synthase: BE24_07030.

## Histidine biosynthesis, PRPP => histidine (module M00026, partly present)
Step 1: 5-Phospho-alpha-D-ribose 1-diphosphate <=> 1-(5-Phospho-D-ribosyl)-ATP. 1-(5-Phospho-D-ribosyl)-ATP + Diphosphate <=> ATP + 5-Phospho-alpha-D-ribose 1-diphosphate (R01071, EC 2.4.2.17). Catalysed by ATP phosphoribosyltransferase: hisG (BE24_09830).
Step 2: 1-(5-Phospho-D-ribosyl)-ATP <=> Phosphoribosyl-AMP. 1-(5-Phospho-D-ribosyl)-ATP + H2O <=> Phosphoribosyl-AMP + Diphosphate (R04035, EC 3.6.1.31). Catalysed by phosphoribosyl-AMP cyclohydrolase / phosphoribosyl-ATP pyrophosphohydrolase: BE24_09865.
Step 3: Phosphoribosyl-AMP <=> 5-(5-Phospho-D-ribosylaminoformimino)-1-(5-phosphoribosyl)-imidazole-4-carboxamide. Phosphoribosyl-AMP + H2O <=> 5-(5-Phospho-D-ribosylaminoformimino)-1-(5-phosphoribosyl)-imidazole-4-carboxamide (R04037, EC 3.5.4.19). Catalysed by phosphoribosyl-AMP cyclohydrolase / phosphoribosyl-ATP pyrophosphohydrolase: BE24_09865.
Step 4: 5-(5-Phospho-D-ribosylaminoformimino)-1-(5-phosphoribosyl)-imidazole-4-carboxamide <=> N-(5'-Phospho-D-1'-ribulosylformimino)-5-amino-1-(5''-phospho-D-ribosyl)-4-imidazolecarboxamide (R04640, EC 5.3.1.16). Catalysed by phosphoribosylformimino-5-aminoimidazole carboxamide ribotide isomerase: BE24_09855.
Step 5: N-(5'-Phospho-D-1'-ribulosylformimino)-5-amino-1-(5''-phospho-D-ribosyl)-4-imidazolecarboxamide <=> D-erythro-1-(Imidazol-4-yl)glycerol 3-phosphate. N-(5'-Phospho-D-1'-ribulosylformimino)-5-amino-1-(5''-phospho-D-ribosyl)-4-imidazolecarboxamide + L-Glutamine <=> D-erythro-1-(Imidazol-4-yl)glycerol 3-phosphate + 1-(5'-Phosphoribosyl)-5-amino-4-imidazolecarboxamide + L-Glutamate (R04558, EC 4.3.2.10). Catalysed by imidazole glycerol-phosphate synthase subunit HisF: BE24_09860; imidazole glycerol-phosphate synthase subunit HisH: hisH (BE24_09850).
Step 6: D-erythro-1-(Imidazol-4-yl)glycerol 3-phosphate <=> 3-(Imidazol-4-yl)-2-oxopropyl phosphate. D-erythro-1-(Imidazol-4-yl)glycerol 3-phosphate <=> 3-(Imidazol-4-yl)-2-oxopropyl phosphate + H2O (R03457, EC 4.2.1.19). Catalysed by imidazoleglycerol-phosphate dehydratase: BE24_09845.
Step 7: 3-(Imidazol-4-yl)-2-oxopropyl phosphate <=> L-Histidinol phosphate. L-Histidinol phosphate + 2-Oxoglutarate <=> 3-(Imidazol-4-yl)-2-oxopropyl phosphate + L-Glutamate (R03243, EC 2.6.1.9). Catalysed by histidinol-phosphate aminotransferase: BE24_01375, BE24_09840.
Step 8: L-Histidinol phosphate <=> L-Histidinol. Reaction R03013. No gene is listed for this step.
Step 9: L-Histidinol <=> L-Histidinal. L-Histidinol + NAD+ <=> L-Histidinal + NADH + H+ (R03012, EC 1.1.1.23). Catalysed by histidinol dehydrogenase: BE24_09835.
Step 10: L-Histidinal <=> L-Histidine. L-Histidinal + H2O + NAD+ <=> L-Histidine + NADH + H+ (R01163, EC 1.1.1.23). Catalysed by histidinol dehydrogenase: BE24_09835.

## Heme biosynthesis, plants and bacteria, glutamate => heme (module M00121, partly present)
Step 1: L-Glutamate <=> L-Glutamyl-tRNA(Glu). Reaction R05578. No gene is listed for this step.
Step 2: L-Glutamyl-tRNA(Glu) <=> (S)-4-Amino-5-oxopentanoate. Reaction R04109 (BE24_06005), as in step 1 of module M00846.
Step 3: (S)-4-Amino-5-oxopentanoate <=> 5-Aminolevulinate. Reaction R02272 (BE24_05980, BE24_07240), as in step 2 of module M00846.
Step 4: 5-Aminolevulinate <=> Porphobilinogen. Reaction R00036 (BE24_05985), as in step 3 of module M00846.
Step 5: Porphobilinogen <=> Hydroxymethylbilane. Reaction R00084 (BE24_05995), as in step 4 of module M00846.
Step 6: Hydroxymethylbilane <=> Uroporphyrinogen III. Reaction R03165 (BE24_05990), as in step 5 of module M00846.
Step 7: Uroporphyrinogen III <=> Coproporphyrinogen III. Uroporphyrinogen III <=> Coproporphyrinogen III + 4 CO2 (R03197, EC 4.1.1.37). Catalysed by uroporphyrinogen decarboxylase: BE24_06705.
Step 8: Coproporphyrinogen III <=> Protoporphyrinogen IX. Reaction R03220 or R06895. No gene is listed for this step.
Step 9: Protoporphyrinogen IX <=> Protoporphyrin. Protoporphyrinogen IX + 3 Oxygen <=> Protoporphyrin + 3 Hydrogen peroxide (R03222, EC 1.3.3.4). Catalysed by protoporphyrinogen/coproporphyrinogen III oxidase: BE24_06695.
Step 10: Protoporphyrin <=> Heme. Protoporphyrin + Fe2+ <=> Heme + 2 H+ (R00310, EC 4.98.1.1). Catalysed by protoporphyrin/coproporphyrin ferrochelatase: BE24_06700.

## Lysine biosynthesis, DAP aminotransferase pathway, aspartate => lysine (module M00527, partly present)
Step 1: L-Aspartate <=> 4-Phospho-L-aspartate. Reaction R00480 (BE24_03925, BE24_04310), as in step 1 of module M00018.
Step 2: 4-Phospho-L-aspartate <=> L-Aspartate 4-semialdehyde. Reaction R02291 (BE24_04315), as in step 2 of module M00018.
Step 3: L-Aspartate 4-semialdehyde <=> (2S,4S)-4-Hydroxy-2,3,4,5-tetrahydrodipicolinate. L-Aspartate 4-semialdehyde + Pyruvate <=> (2S,4S)-4-Hydroxy-2,3,4,5-tetrahydrodipicolinate + H2O (R10147, EC 4.3.3.7). Catalysed by 4-hydroxy-tetrahydrodipicolinate synthase: BE24_04320.
Step 4: (2S,4S)-4-Hydroxy-2,3,4,5-tetrahydrodipicolinate <=> 2,3,4,5-Tetrahydrodipicolinate. 2,3,4,5-Tetrahydrodipicolinate + NAD+ + H2O <=> (2S,4S)-4-Hydroxy-2,3,4,5-tetrahydrodipicolinate + NADH + H+ (R04198, EC 1.17.1.8). Catalysed by 4-hydroxy-tetrahydrodipicolinate reductase: BE24_04325. Alternatively: 2,3,4,5-Tetrahydrodipicolinate + NADP+ + H2O <=> (2S,4S)-4-Hydroxy-2,3,4,5-tetrahydrodipicolinate + NADPH + H+ (R04199, EC 1.17.1.8). Catalysed by 4-hydroxy-tetrahydrodipicolinate reductase: BE24_04325.
Step 5: 2,3,4,5-Tetrahydrodipicolinate <=> LL-2,6-Diaminoheptanedioate. Reaction R07613. No gene is listed for this step.
Step 6: LL-2,6-Diaminoheptanedioate <=> meso-2,6-Diaminoheptanedioate. Reaction R02735. No gene is listed for this step.
Step 7: meso-2,6-Diaminoheptanedioate <=> L-Lysine. meso-2,6-Diaminoheptanedioate <=> L-Lysine + CO2 (R00451, EC 4.1.1.20). Catalysed by diaminopimelate decarboxylase: BE24_04345.

## Tryptophan biosynthesis, chorismate => tryptophan (module M00023, partly present)
Step 1: Chorismate <=> Anthranilate. Chorismate + Ammonia <=> Anthranilate + Pyruvate + H2O (R00985, EC 4.1.3.27). Catalysed by anthranilate synthase component I: BE24_04200; anthranilate synthase component II: BE24_04205. Alternatively: Chorismate + L-Glutamine <=> Anthranilate + Pyruvate + L-Glutamate (R00986, EC 4.1.3.27). Catalysed by anthranilate synthase component I: BE24_04200; anthranilate synthase component II: BE24_04205.
Step 2: Anthranilate <=> N-(5-Phospho-D-ribosyl)anthranilate. N-(5-Phospho-D-ribosyl)anthranilate + Diphosphate <=> Anthranilate + 5-Phospho-alpha-D-ribose 1-diphosphate (R01073, EC 2.4.2.18). Catalysed by anthranilate phosphoribosyltransferase: BE24_04210.
Step 3: N-(5-Phospho-D-ribosyl)anthranilate <=> 1-(2-Carboxyphenylamino)-1-deoxy-D-ribulose 5-phosphate (R03509, EC 5.3.1.24). Catalysed by phosphoribosylanthranilate isomerase: BE24_04220.
Step 4: 1-(2-Carboxyphenylamino)-1-deoxy-D-ribulose 5-phosphate <=> Indoleglycerol phosphate. 1-(2-Carboxyphenylamino)-1-deoxy-D-ribulose 5-phosphate <=> Indoleglycerol phosphate + CO2 + H2O (R03508, EC 4.1.1.48). Catalysed by indole-3-glycerol phosphate synthase: BE24_04215.
Step 5: Indoleglycerol phosphate <=> L-Tryptophan. L-Serine + Indoleglycerol phosphate <=> L-Tryptophan + D-Glyceraldehyde 3-phosphate + H2O (R02722, EC 4.2.1.20). Catalysed by tryptophan synthase beta chain: BE24_04225.

## C5 isoprenoid biosynthesis, mevalonate pathway (module M00095, partly present)
Step 1: Acetyl-CoA <=> Acetoacetyl-CoA. 2 Acetyl-CoA <=> CoA + Acetoacetyl-CoA (R00238, EC 2.3.1.16, 2.3.1.9). Catalysed by acetyl-CoA C-acetyltransferase: BE24_00660, BE24_10340; acetyl-CoA acyltransferase: BE24_12700.
Step 2: Acetoacetyl-CoA + Acetyl-CoA <=> (S)-3-Hydroxy-3-methylglutaryl-CoA. (S)-3-Hydroxy-3-methylglutaryl-CoA + CoA <=> Acetyl-CoA + H2O + Acetoacetyl-CoA (R01978, EC 2.3.3.10). Catalysed by hydroxymethylglutaryl-CoA synthase: BE24_10345.
Step 3: (S)-3-Hydroxy-3-methylglutaryl-CoA <=> (R)-Mevalonate. Reaction R02082. No gene is listed for this step.
Step 4: (R)-Mevalonate <=> (R)-5-Phosphomevalonate. ATP + (R)-Mevalonate <=> ADP + (R)-5-Phosphomevalonate (R02245, EC 2.7.1.36). Catalysed by mevalonate kinase: BE24_00745.
Step 5: (R)-5-Phosphomevalonate <=> (R)-5-Diphosphomevalonate. ATP + (R)-5-Phosphomevalonate <=> ADP + (R)-5-Diphosphomevalonate (R03245, EC 2.7.4.2). Catalysed by phosphomevalonate kinase: BE24_00755.
Step 6: (R)-5-Diphosphomevalonate <=> Isopentenyl diphosphate. ATP + (R)-5-Diphosphomevalonate <=> ADP + Orthophosphate + Isopentenyl diphosphate + CO2 (R01121, EC 4.1.1.33). Catalysed by diphosphomevalonate decarboxylase: BE24_00750.
Step 7: Isopentenyl diphosphate <=> Dimethylallyl diphosphate (R01123, EC 5.3.3.2). Catalysed by isopentenyl-diphosphate Delta-isomerase: BE24_09190.

## Ornithine-ammonia cycle (module M00978, partly present)
Step 1: Ammonia <=> L-Glutamine. ATP + L-Glutamate + Ammonia <=> ADP + Orthophosphate + L-Glutamine (R00253, EC 6.3.1.2). Catalysed by glutamine synthetase: BE24_03850, BE24_11525.
Step 2: L-Glutamine <=> Carbamoyl phosphate. 2 ATP + L-Glutamine + HCO3- + H2O <=> 2 ADP + Orthophosphate + L-Glutamate + Carbamoyl phosphate (R00575, EC 6.3.5.5). Catalysed by carbamoyl-phosphate synthase large subunit: BE24_03265; carbamoyl-phosphate synthase small subunit: BE24_03260.
Step 3: Carbamoyl phosphate <=> L-Citrulline. Carbamoyl phosphate + L-Ornithine <=> Orthophosphate + L-Citrulline (R01398, EC 2.1.3.3). Catalysed by ornithine carbamoyltransferase: BE24_10840.
Step 4: L-Citrulline <=> N-(L-Arginino)succinate. ATP + L-Citrulline + L-Aspartate <=> AMP + Diphosphate + N-(L-Arginino)succinate (R01954, EC 6.3.4.5). Catalysed by argininosuccinate synthase: BE24_02205.
Step 5: N-(L-Arginino)succinate <=> L-Arginine. N-(L-Arginino)succinate <=> Fumarate + L-Arginine (R01086, EC 4.3.2.1). Catalysed by argininosuccinate lyase: BE24_02200.
Step 6: L-Arginine <=> CO2 + Ammonia. Reaction R13308. No gene is listed for this step.

## Glyoxylate cycle (module M00012, partly present)
Step 1: Acetyl-CoA + Oxaloacetate <=> Citrate. Citrate + CoA <=> Acetyl-CoA + H2O + Oxaloacetate (R00351, EC 2.3.3.1, 2.3.3.5). Catalysed by citrate synthase: BE24_06115.
Step 2: Citrate <=> cis-Aconitate. Citrate <=> cis-Aconitate + H2O (R01325, EC 4.2.1.3). Catalysed by aconitate hydratase: BE24_04045.
Step 3: cis-Aconitate <=> Isocitrate. Isocitrate <=> cis-Aconitate + H2O (R01900, EC 4.2.1.3). Catalysed by aconitate hydratase: BE24_04045.
Step 4: Isocitrate <=> Glyoxylate. Reaction R00479. No gene is listed for this step.
Step 5: Acetyl-CoA + Glyoxylate => (S)-Malate. Reaction R00472 or R00473 then R10612. No gene is listed for this step.
Step 6: (S)-Malate <=> Oxaloacetate. (S)-Malate + NAD+ <=> Oxaloacetate + NADH + H+ (R00342, EC 1.1.1.37). Catalysed by malate dehydrogenase: BE24_01215.

## Phenylalanine biosynthesis, chorismate => phenylpyruvate => phenylalanine (module M00024, partly present)
Step 1: Chorismate <=> Prephenate (R01715, EC 5.4.99.5). Catalysed by chorismate mutase: BE24_05890; 3-deoxy-7-phosphoheptulonate synthase / chorismate mutase: BE24_06340.
Step 2: Prephenate <=> Phenylpyruvate. Prephenate <=> Phenylpyruvate + H2O + CO2 (R01373, EC 4.2.1.51). Catalysed by prephenate dehydratase: BE24_07490.
Step 3: Phenylpyruvate <=> L-Phenylalanine. L-Phenylalanine + 2-Oxoglutarate <=> Phenylpyruvate + L-Glutamate (R00694, EC 2.6.1.9). Catalysed by histidinol-phosphate aminotransferase: BE24_01375, BE24_09840.

## Further reactions
- Presqualene diphosphate <=> Squalene. Presqualene diphosphate + NADPH + H+ <=> Diphosphate + Squalene + NADP+ (R02872, EC 2.5.1.21). Catalysed by farnesyl-diphosphate farnesyltransferase: BE24_05955.
- 3-Oxo-OPC8-CoA <=> OPC6-CoA. OPC6-CoA + Acetyl-CoA <=> CoA + 3-Oxo-OPC8-CoA (R07891, EC 2.3.1.16). Catalysed by acetyl-CoA acyltransferase: BE24_12700.
- 3-Oxo-OPC6-CoA <=> OPC4-CoA. OPC4-CoA + Acetyl-CoA <=> CoA + 3-Oxo-OPC6-CoA (R07895, EC 2.3.1.16). Catalysed by acetyl-CoA acyltransferase: BE24_12700.
- 3-Oxo-OPC4-CoA <=> (+)-7-Isojasmonic acid CoA. (+)-7-Isojasmonic acid CoA + Acetyl-CoA <=> CoA + 3-Oxo-OPC4-CoA (R07899, EC 2.3.1.16). Catalysed by acetyl-CoA acyltransferase: BE24_12700.
- (S)-3-Hydroxy-3-methylglutaryl-CoA <=> (R)-Mevalonate. (R)-Mevalonate + CoA + 2 NAD+ <=> (S)-3-Hydroxy-3-methylglutaryl-CoA + 2 NADH + 2 H+ (R02081, EC 1.1.1.88). Catalysed by hydroxymethylglutaryl-CoA reductase: BE24_10335.
- 2-Phosphoglycolate <=> Glycolate. 2-Phosphoglycolate + H2O <=> Glycolate + Orthophosphate (R01334, EC 3.1.3.18). Catalysed by phosphoglycolate phosphatase: BE24_00525.
- Hydrogen peroxide <=> Oxygen. 2 Hydrogen peroxide <=> Oxygen + 2 H2O (R00009, EC 1.11.1.6). Catalysed by catalase: BE24_03960, BE24_13240, BE24_13475.
- Glycine <=> L-Serine. 5,10-Methylenetetrahydrofolate + Glycine + H2O <=> Tetrahydrofolate + L-Serine (R00945, EC 2.1.2.1). Catalysed by glycine hydroxymethyltransferase: BE24_08035.
- Hydroxypyruvate <=> D-Glycerate. D-Glycerate + NAD+ <=> Hydroxypyruvate + NADH + H+ (R01388, EC 1.1.1.26). Catalysed by glyoxylate reductase: BE24_02040.
- Glycine <=> Ammonia. Glycine + Tetrahydrofolate + NAD+ <=> 5,10-Methylenetetrahydrofolate + Ammonia + CO2 + NADH + H+ (R01221, EC 1.4.1.27). Catalysed by glycine cleavage system P protein (glycine dehydrogenase) subunit 1: BE24_05015; glycine cleavage system P protein (glycine dehydrogenase) subunit 2: BE24_05010; dihydrolipoyl dehydrogenase: BE24_02805, BE24_04920; glycine cleavage system T protein (aminomethyltransferase): BE24_05020; glycine cleavage system H protein: BE24_01905.
- 2-Methoxy-6-all-trans-polyprenyl-1,4-benzoquinol <=> 5-Methoxy-2-methyl-3-(all-trans-polyprenyl)benzene-1,4-diol. S-Adenosyl-L-methionine + 2-Methoxy-6-all-trans-polyprenyl-1,4-benzoquinol <=> S-Adenosyl-L-homocysteine + 5-Methoxy-2-methyl-3-(all-trans-polyprenyl)benzene-1,4-diol (R09737, EC 2.1.1.201). Catalysed by demethylmenaquinone methyltransferase / 2-methoxy-6-polyprenyl-1,4-benzoquinol methylase: BE24_04725.
- D-Fructose 6-phosphate <=> D-Mannose 6-phosphate. D-Mannose 6-phosphate <=> D-Fructose 6-phosphate (R00772, EC 5.3.1.8). Catalysed by mannose-6-phosphate isomerase: BE24_08195, BE24_10725.
- 4-(Cytidine 5'-diphospho)-2-C-methyl-D-erythritol <=> 2-Phospho-4-(cytidine 5'-diphospho)-2-C-methyl-D-erythritol. 4-(Cytidine 5'-diphospho)-2-C-methyl-D-erythritol + ATP <=> 2-Phospho-4-(cytidine 5'-diphospho)-2-C-methyl-D-erythritol + ADP (R05634, EC 2.7.1.148). Catalysed by 4-diphosphocytidyl-2-C-methyl-D-erythritol kinase: ipk (BE24_07120).
- Anthraniloyl-CoA <=> 2-Methylquinolin-4-ol. Anthraniloyl-CoA + 2 Malonyl-CoA <=> 2-Methylquinolin-4-ol + 3 CO2 + 3 CoA (R12049, EC 2.3.1.-). Catalysed by acyl carrier protein: BE24_03430.
- Indoleglycerol phosphate <=> Indole. Indoleglycerol phosphate <=> Indole + D-Glyceraldehyde 3-phosphate (R02340, EC 4.2.1.20). Catalysed by tryptophan synthase beta chain: BE24_04225.
- L-Methionine <=> S-Adenosyl-L-methionine. Orthophosphate + Diphosphate + S-Adenosyl-L-methionine <=> ATP + L-Methionine + H2O (R00177, EC 2.5.1.6). Catalysed by S-adenosylmethionine synthetase: BE24_06535.
- Serotonin <=> N-Acetylserotonin. Acetyl-CoA + Serotonin <=> CoA + N-Acetylserotonin (R02911, EC 2.3.1.87). Catalysed by aralkylamine N-acetyltransferase: BE24_13175.
- Fe-coproporphyrin III <=> Heme. Fe-coproporphyrin III + 2 Hydrogen peroxide <=> Heme + 2 CO2 + 4 H2O (R11522, EC 1.3.98.5). Catalysed by hydrogen peroxide-dependent heme synthase: BE24_00725.
- L-Arogenate <=> L-Phenylalanine. L-Arogenate <=> L-Phenylalanine + H2O + CO2 (R00691, EC 4.2.1.51). Catalysed by prephenate dehydratase: BE24_07490.
- trans,trans-Farnesyl diphosphate <=> di-trans,poly-cis-Undecaprenyl diphosphate. trans,trans-Farnesyl diphosphate + 8 Isopentenyl diphosphate <=> di-trans,poly-cis-Undecaprenyl diphosphate + 8 Diphosphate (R06447, EC 2.5.1.31). Catalysed by undecaprenyl diphosphate synthase: BE24_03575.
